map00521 in Lactiplantibacillus plantarum WCFS1
Subsystem of LPL_AU3 (Devlin-Moyer/macaw), a genome-scale metabolic model of Lactiplantibacillus plantarum WCFS1. It holds 11 reactions and 19 genes.

1. 1D-myo-Inositol 3-phosphate phosphohydrolase, EC 3.1.3.25
   H2O + 1D-myo-Inositol 3-phosphate => Phosphate + Myo-Inositol  (cytosol)
   Genes: lp_2147

2. Inositol 2-dehydrogenase, EC 1.1.1.18
   Myo-Inositol + NAD+ => 2-Inosose + H+ + NADH  (cytosol)
   Genes: (lp_3606) or (lp_3605) or (lp_3612) or (lp_3608)

3. Glucose-1-phosphate thymidylyltransferase, EC 2.7.7.24
   DTTP C10H13N2O14P3 + D-Glucose 1-phosphate + H+ => DTDPglucose + Diphosphate  (cytosol)
   Genes: (lp_1186) or (lp_0343)

4. DTDPglucose 4,6-dehydratase, EC 4.2.1.46
   DTDPglucose => H2O + DTDP-4-dehydro-6-deoxy-D-glucose  (cytosol)
   Genes: (lp_1189) or (lp_3012) or (lp_3098) or (lp_0344)

5. DTDP-4-dehydrorhamnose 3,5-epimerase, EC 5.1.3.13
   DTDP-4-dehydro-6-deoxy-D-glucose => DTDP-4-dehydro-6-deoxy-L-mannose  (cytosol)
   Genes: lp_1188

6. DTDP-4-dehydrorhamnose reductase, EC 1.1.1.133
   DTDP-4-dehydro-6-deoxy-L-mannose + H+ + NADPH => NADP+ + DTDP-L-rhamnose  (cytosol)
   Genes: lp_1190

7. Hexokinase (D-glucose:ATP), EC 2.7.1.1, 2.7.1.2
   ATP C10H12N5O13P3 + D-Glucose => H+ + ADP C10H12N5O10P2 + D-Glucose 6-phosphate  (cytosol)
   Genes: lp_1573

8. Phosphoglucomutase, EC 5.4.2.2, 5.4.2.5, 5.4.2.8
   D-Glucose 1-phosphate <=> D-Glucose 6-phosphate  (cytosol)
   Genes: (lp_0764) or (lp_0027) or (lp_0066) or (lp_0820)

9. Myo Inositol 1 phosphate synthase, EC 5.5.1.4
   D-Glucose 6-phosphate => 1D-myo-Inositol 1-phosphate  (cytosol)
   Genes: lp_1005

10. Myo-inositol 1-phosphatase, EC 3.1.3.25
   1D-myo-Inositol 1-phosphate + H2O => Myo-Inositol + Phosphate  (cytosol)
   Genes: lp_2147

11. 1D-myo-Inositol 4-phosphate phosphohydrolase, EC 3.1.3.25
   H2O + 1D-myo-Inositol 4-phosphate => Myo-Inositol + Phosphate  (cytosol)
   Genes: lp_2147

Genes: lp_2147, lp_1190, lp_1186, lp_0343, lp_3606, lp_3605, lp_3612, lp_3608, lp_1573, lp_0764, lp_0027, lp_0066, lp_0820, lp_1005, lp_1189, lp_3012, lp_3098, lp_0344, lp_1188